A KEGG organism pathway
Organism: Desulfitobacterium hafniense Y51 (Prokaryotes > Bacteria > Clostridia > Desulfitobacterium) (part 2 of 2)
Projected from a reference pathway through KEGG orthologs, so not all of it need apply to this organism.

[Further reactions]
Anthraniloyl-CoA <=> 2-Methylquinolin-4-ol. Anthraniloyl-CoA + 2 Malonyl-CoA <=> 2-Methylquinolin-4-ol + 3 CO2 + 3 CoA (R12049, EC 2.3.1.-). Catalysed by acyl carrier protein: DSY2659.
Indoleglycerol phosphate <=> Indole. Indoleglycerol phosphate <=> Indole + D-Glyceraldehyde 3-phosphate (R02340, EC 4.2.1.20). Catalysed by tryptophan synthase alpha chain: DSY3201; tryptophan synthase beta chain: DSY3200; tryptophan synthase beta chain: DSY4462.
L-Methionine <=> S-Adenosyl-L-methionine. Orthophosphate + Diphosphate + S-Adenosyl-L-methionine <=> ATP + L-Methionine + H2O (R00177, EC 2.5.1.6). Catalysed by S-adenosylmethionine synthetase: DSY2726.
Acetyl-CoA + Oxaloacetate <=> Citrate. Citrate + CoA <=> Acetyl-CoA + H2O + Oxaloacetate (R00351, EC 2.3.3.5). Catalysed by 2-methylcitrate synthase: DSY4425.
(S)-Malate <=> Oxaloacetate. (S)-Malate + NAD+ <=> Oxaloacetate + NADH + H+ (R00342, EC 1.1.1.37). Catalysed by malate dehydrogenase: DSY3584.
L-Arogenate <=> L-Phenylalanine. L-Arogenate <=> L-Phenylalanine + H2O + CO2 (R00691, EC 4.2.1.51). Catalysed by prephenate dehydratase: DSY1892.
trans,trans-Farnesyl diphosphate <=> di-trans,poly-cis-Undecaprenyl diphosphate. trans,trans-Farnesyl diphosphate + 8 Isopentenyl diphosphate <=> di-trans,poly-cis-Undecaprenyl diphosphate + 8 Diphosphate (R06447, EC 2.5.1.31). Catalysed by undecaprenyl diphosphate synthase: DSY2542.
trans,trans-Farnesyl diphosphate <=> all-trans-Heptaprenyl diphosphate. trans,trans-Farnesyl diphosphate + 4 Isopentenyl diphosphate <=> all-trans-Heptaprenyl diphosphate + 4 Diphosphate (R09247, EC 2.5.1.30). Catalysed by heptaprenyl diphosphate synthase component 2: DSY2232.
Acyl-carrier protein + Malonyl-CoA <=> Malonyl-[acyl-carrier protein]. Malonyl-CoA + Acyl-carrier protein <=> CoA + Malonyl-[acyl-carrier protein] (R01626, EC 2.3.1.39). Catalysed by [acyl-carrier-protein] S-malonyltransferase: DSY2661.
Acetyl-CoA <=> Malonyl-CoA. ATP + Acetyl-CoA + HCO3- <=> ADP + Orthophosphate + Malonyl-CoA (R00742, EC 6.4.1.2). Catalysed by acetyl-CoA carboxylase, biotin carboxylase subunit: DSY2366; acetyl-CoA carboxylase carboxyl transferase subunit alpha: DSY1316; acetyl-CoA carboxylase carboxyl transferase subunit beta: DSY1315.
Acetaldehyde <=> Acetate. Acetaldehyde + NAD+ + H2O <=> Acetate + NADH + H+ (R00710, EC 1.2.1.3). Catalysed by aldehyde dehydrogenase (NAD+): DSY1102.
Acetate <=> Acetyl-CoA. ATP + Acetate + CoA <=> AMP + Diphosphate + Acetyl-CoA (R00235, EC 6.2.1.1). Catalysed by acetyl-CoA synthetase: DSY0515.
Propanoyl-CoA + Acetyl-CoA <=> 2-Methylacetoacetyl-CoA. Propanoyl-CoA + Acetyl-CoA <=> CoA + 2-Methylacetoacetyl-CoA (R00927, EC 2.3.1.16). Catalysed by acetyl-CoA acyltransferase: DSY3368.
Malonyl-CoA <=> Dodecanoyl-[acyl-carrier protein]. Malonyl-CoA + Acetyl-CoA <=> Dodecanoyl-[acyl-carrier protein] (R11671). Catalysed by 3-oxoacyl-[acyl-carrier protein] reductase: DSY0638, DSY2211, DSY2660, DSY3788; [acyl-carrier-protein] S-malonyltransferase: DSY2661.
L-Aspartate <=> Oxaloacetate. L-Aspartate + 2-Oxoglutarate <=> Oxaloacetate + L-Glutamate (R00355, EC 2.6.1.1). Catalysed by aspartate aminotransferase: DSY1222.
Oxaloacetate <=> Phosphoenolpyruvate. ATP + Oxaloacetate <=> ADP + Phosphoenolpyruvate + CO2 (R00341, EC 4.1.1.49). Catalysed by phosphoenolpyruvate carboxykinase (ATP): pck (DSY4203).
Pyruvate <=> Phosphoenolpyruvate. ATP + Pyruvate + H2O <=> AMP + Phosphoenolpyruvate + Orthophosphate (R00199, EC 2.7.9.2). Catalysed by pyruvate, water dikinase: DSY3071.
Pyruvate <=> Phosphoenolpyruvate. ATP + Pyruvate <=> ADP + Phosphoenolpyruvate (R00200, EC 2.7.1.40). Catalysed by pyruvate kinase: pyk (DSY1608).
Pyruvate <=> Acetyl-CoA. Pyruvate + CoA + NAD+ <=> Acetyl-CoA + CO2 + NADH + H+ (R00209, EC 1.2.1.104). Catalysed by dihydrolipoyl dehydrogenase: DSY2918, DSY4139, DSY4281.
Pyruvate <=> Acetyl-CoA. 2 Reduced ferredoxin + Acetyl-CoA + CO2 + 2 H+ <=> 2 Oxidized ferredoxin + Pyruvate + CoA (R01196, EC 1.2.7.1). Catalysed by pyruvate-ferredoxin/flavodoxin oxidoreductase: porA (DSY0115), porA (DSY4888).
Sinapyl alcohol <=> Syringyl lignin (R03919, EC 1.11.1.21). Catalysed by catalase-peroxidase: DSY1012.
L-Tyrosine <=> 3-(4-Hydroxyphenyl)pyruvate. L-Tyrosine + 2-Oxoglutarate <=> 3-(4-Hydroxyphenyl)pyruvate + L-Glutamate (R00734, EC 2.6.1.1, 2.6.1.9). Catalysed by histidinol-phosphate aminotransferase: DSY3912; aspartate aminotransferase: DSY1222.
Coniferyl alcohol <=> Guaiacyl lignin (R02596, EC 1.11.1.21). Catalysed by catalase-peroxidase: DSY1012.
4-Coumaryl alcohol <=> p-Hydroxyphenyl lignin (R04007, EC 1.11.1.21). Catalysed by catalase-peroxidase: DSY1012.
Dimethylallyl diphosphate <=> tRNA containing 6-isopentenyladenosine. Dimethylallyl diphosphate + tRNA adenine <=> Diphosphate + tRNA containing 6-isopentenyladenosine (R01122, EC 2.5.1.75). Catalysed by tRNA dimethylallyltransferase: DSY1587.
Dimethylallyl diphosphate <=> 1-Hydroxy-2-methyl-2-butenyl 4-diphosphate. Dimethylallyl diphosphate + 2 Oxidized ferredoxin + H2O <=> 1-Hydroxy-2-methyl-2-butenyl 4-diphosphate + 2 Reduced ferredoxin + 2 H+ (R08210, EC 1.17.7.4). Catalysed by 4-hydroxy-3-methylbut-2-en-1-yl diphosphate reductase: DSY2255.
Isochorismate <=> Salicylate. Isochorismate <=> Salicylate + Pyruvate (R06602, EC 4.2.99.21). Catalysed by salicylate synthetase: DSY2818.
2-Oxoglutarate <=> Succinyl-CoA. 2-Oxoglutarate + CoA + NAD+ <=> Succinyl-CoA + CO2 + NADH + H+ (R08549, EC 1.2.1.105). Catalysed by dihydrolipoyl dehydrogenase: DSY2918, DSY4139, DSY4281.
L-Glutamate <=> 2-Oxoglutarate. 2 L-Glutamate + NADP+ <=> L-Glutamine + 2-Oxoglutarate + NADPH + H+ (R00114, EC 1.4.1.13). Catalysed by glutamate synthase (NADPH) large chain: DSY4385; glutamate synthase (NADPH) small chain: DSY2361, DSY3404, DSY4384.
L-Glutamate <=> L-Glutamyl 5-phosphate. ATP + L-Glutamate <=> ADP + L-Glutamyl 5-phosphate (R00239, EC 2.7.2.11). Catalysed by glutamate 5-kinase: DSY1386.
L-Glutamate <=> N-Acetyl-L-glutamate. Acetyl-CoA + L-Glutamate <=> CoA + N-Acetyl-L-glutamate (R00259, EC 2.3.1.1). Catalysed by amino-acid N-acetyltransferase: DSY1929; glutamate N-acetyltransferase / amino-acid N-acetyltransferase: DSY0761; N-acetylglutamate synthase: DSY1415.
N-Acetyl-L-glutamate <=> N-Acetyl-L-glutamate 5-phosphate. ATP + N-Acetyl-L-glutamate <=> ADP + N-Acetyl-L-glutamate 5-phosphate (R02649, EC 2.7.2.8). Catalysed by acetylglutamate kinase: DSY0762.
Uroporphyrinogen I <=> Coproporphyrinogen I. Uroporphyrinogen I <=> Coproporphyrinogen I + 4 CO2 (R04972, EC 4.1.1.37). Catalysed by uroporphyrinogen decarboxylase: DSY0250, DSY1510, DSY4756.
Protoporphyrin <=> Magnesium protoporphyrin. ATP + Protoporphyrin + Magnesium cation + H2O <=> ADP + Orthophosphate + Magnesium protoporphyrin + 2 H+ (R03877, EC 6.6.1.1). Catalysed by magnesium chelatase subunit D: DSY3869; magnesium chelatase subunit I: DSY3870.
3-Phospho-D-glycerate <=> 3-Phospho-D-glyceroyl phosphate. ATP + 3-Phospho-D-glycerate <=> ADP + 3-Phospho-D-glyceroyl phosphate (R01512, EC 2.7.2.3). Catalysed by phosphoglycerate kinase: DSY4841.
3-Phospho-D-glycerate <=> 3-Phosphonooxypyruvate. 3-Phospho-D-glycerate + NAD+ <=> 3-Phosphonooxypyruvate + NADH + H+ (R01513, EC 1.1.1.95). Catalysed by D-3-phosphoglycerate dehydrogenase / 2-oxoglutarate reductase: DSY4683.
L-Serine <=> Pyruvate. L-Serine <=> Pyruvate + Ammonia (R00220, EC 4.3.1.17, 4.3.1.19). Catalysed by L-serine dehydratase: DSY2675, DSY2676; threonine dehydratase: DSY4244, DSY4319.
L-Serine <=> O-Phospho-L-serine. O-Phospho-L-serine + H2O <=> L-Serine + Orthophosphate (R00582, EC 3.1.3.3). Catalysed by phosphoserine phosphatase: DSY1834.
O-Phospho-L-serine <=> 3-Phosphonooxypyruvate. O-Phospho-L-serine + 2-Oxoglutarate <=> 3-Phosphonooxypyruvate + L-Glutamate (R04173, EC 2.6.1.52). Catalysed by phosphoserine aminotransferase: DSY4684.
L-Cystathionine <=> L-Homocysteine. L-Cystathionine + H2O <=> L-Homocysteine + Ammonia + Pyruvate (R01286, EC 4.4.1.13). Catalysed by cysteine-S-conjugate beta-lyase: DSY3054.
L-Homocysteine <=> L-Methionine. 5-Methyltetrahydrofolate + L-Homocysteine <=> Tetrahydrofolate + L-Methionine (R00946, EC 2.1.1.13). Catalysed by 5-methyltetrahydrofolate--homocysteine methyltransferase: DSY1509, DSY3646, DSY4482.
2-(2'-Methylthio)ethylmalic acid <=> 3-(2'-Methylthio)ethylmalic acid (R08620, EC 4.2.1.170). Catalysed by 3-isopropylmalate/(R)-2-methylmalate dehydratase large subunit: DSY1369.
2-Oxo-5-methylthiopentanoic acid <=> Homomethionine. 2-Oxo-5-methylthiopentanoic acid + L-Amino acid <=> Homomethionine + 2-Oxo acid (R08622, EC 2.6.1.-). Catalysed by branched-chain amino acid aminotransferase: DSY1364.
D-Glycerate <=> 2-Phospho-D-glycerate. D-Glycerate + ATP <=> 2-Phospho-D-glycerate + ADP (R08572, EC 2.7.1.165). Catalysed by glycerate 2-kinase: DSY2120.
2-Phospho-D-glycerate <=> Phosphoenolpyruvate. 2-Phospho-D-glycerate <=> Phosphoenolpyruvate + H2O (R00658, EC 4.2.1.11). Catalysed by enolase 1/2/3: DSY0989, DSY4838.
2-Phospho-D-glycerate <=> 3-Phospho-D-glycerate (R01518, EC 5.4.2.12). Catalysed by 2,3-bisphosphoglycerate-independent phosphoglycerate mutase: DSY4839.
Ammonia <=> L-Glutamine. L-Glutamine + H2O <=> L-Glutamate + Ammonia (R00256, EC 6.3.5.5). Catalysed by carbamoyl-phosphate synthase large subunit: DSY0398, DSY2042, DSY2859; carbamoyl-phosphate synthase small subunit: DSY2043, DSY2860.
L-Proline <=> (S)-1-Pyrroline-5-carboxylate. L-Proline + NAD+ <=> (S)-1-Pyrroline-5-carboxylate + NADH + H+ (R01248, EC 1.5.1.2). Catalysed by pyrroline-5-carboxylate reductase: DSY1385.
L-Proline <=> (S)-1-Pyrroline-5-carboxylate. L-Proline + NADP+ <=> (S)-1-Pyrroline-5-carboxylate + NADPH + H+ (R01251, EC 1.5.1.2). Catalysed by pyrroline-5-carboxylate reductase: DSY1385.
ATP + Glycerol <=> ADP + sn-Glycerol 3-phosphate (R00847, EC 2.7.1.30). Catalysed by glycerol kinase: DSY4810.
ADP <=> ATP. ATP + H2O <=> ADP + Orthophosphate (R00086, EC 3.6.1.15). Catalysed by nucleoside-triphosphatase: DSY3088.
Links D-Glyceraldehyde and D-Glycerate. D-Glyceraldehyde + NAD+ + H2O <=> D-Glycerate + NADH + H+ (R01752, EC 1.2.1.3). Catalysed by aldehyde dehydrogenase (NAD+): DSY1102.
CDP-diacylglycerol <=> Phosphatidylserine. CDP-diacylglycerol + L-Serine <=> CMP + Phosphatidylserine (R01800, EC 2.7.8.8). Catalysed by CDP-diacylglycerol---serine O-phosphatidyltransferase: DSY1871.
Phosphatidylserine <=> Phosphatidylethanolamine. Phosphatidylserine <=> Phosphatidylethanolamine + CO2 (R02055, EC 4.1.1.65). Catalysed by phosphatidylserine decarboxylase: DSY2396.
Phosphatidate <=> CDP-diacylglycerol. CTP + Phosphatidate <=> Diphosphate + CDP-diacylglycerol (R01799, EC 2.7.7.41). Catalysed by phosphatidate cytidylyltransferase: DSY2541.
Phosphatidate <=> 1-Acyl-sn-glycerol 3-phosphate. Phosphatidate + CoA <=> 1-Acyl-sn-glycerol 3-phosphate + Acyl-CoA (R02241, EC 2.3.1.51). Catalysed by 1-acyl-sn-glycerol-3-phosphate acyltransferase: DSY2256.
1,2-Diacyl-sn-glycerol <=> Phosphatidate. ATP + 1,2-Diacyl-sn-glycerol <=> ADP + Phosphatidate (R02240, EC 2.7.1.107). Catalysed by diacylglycerol kinase (ATP): DSY3108.
ADP <=> ATP. ATP + NDP <=> ADP + Nucleoside triphosphate (R00331, EC 2.7.4.6). Catalysed by nucleoside-diphosphate kinase: DSY0202.
L-Glutamate 5-semialdehyde <=> L-Glutamyl 5-phosphate. L-Glutamate 5-semialdehyde + Orthophosphate + NADP+ <=> L-Glutamyl 5-phosphate + NADPH + H+ (R03313, EC 1.2.1.41). Catalysed by glutamate-5-semialdehyde dehydrogenase: DSY1387.
N-Acetyl-L-glutamate 5-semialdehyde <=> N-Acetyl-L-glutamate 5-phosphate. N-Acetyl-L-glutamate 5-semialdehyde + Orthophosphate + NADP+ <=> N-Acetyl-L-glutamate 5-phosphate + NADPH + H+ (R03443, EC 1.2.1.38). Catalysed by N-acetyl-gamma-glutamyl-phosphate reductase: DSY0760.
S-Adenosylmethioninamine + Putrescine <=> Spermidine. S-Adenosylmethioninamine + Putrescine <=> 5'-Methylthioadenosine + Spermidine (R01920, EC 2.5.1.16). Catalysed by spermidine synthase: DSY0237, DSY4248.
sn-Glycerol 3-phosphate <=> Glycerone phosphate. sn-Glycerol 3-phosphate + NAD+ <=> Glycerone phosphate + NADH + H+ (R00842, EC 1.1.1.94). Catalysed by glycerol-3-phosphate dehydrogenase (NAD(P)+): DSY2249.
sn-Glycerol 3-phosphate <=> Glycerone phosphate. sn-Glycerol 3-phosphate + NADP+ <=> Glycerone phosphate + NADPH + H+ (R00844, EC 1.1.1.94). Catalysed by glycerol-3-phosphate dehydrogenase (NAD(P)+): DSY2249.
sn-Glycerol 3-phosphate <=> 1-Acyl-sn-glycerol 3-phosphate. Acyl phosphate + sn-Glycerol 3-phosphate <=> 1-Acyl-sn-glycerol 3-phosphate + Orthophosphate (R12241, EC 2.3.1.275). Catalysed by acyl phosphate:glycerol-3-phosphate acyltransferase: DSY1287, DSY2250.
D-Ribulose 5-phosphate <=> D-Xylulose 5-phosphate (R01529, EC 5.1.3.1). Catalysed by ribulose-phosphate 3-epimerase: DSY2683, DSY3012.
2-Polyprenyl-6-methoxy-1,4-benzoquinone <=> 2-Polyprenyl-3-methyl-6-methoxy-1,4-benzoquinone. 2-Polyprenyl-6-methoxy-1,4-benzoquinone + S-Adenosyl-L-methionine <=> 2-Polyprenyl-3-methyl-6-methoxy-1,4-benzoquinone + S-Adenosyl-L-homocysteine (R08774). Catalysed by demethylmenaquinone methyltransferase / 2-methoxy-6-polyprenyl-1,4-benzoquinol methylase: menG.
D-Fructose 6-phosphate <=> D-Fructose 1,6-bisphosphate. ATP + D-Fructose 6-phosphate <=> ADP + D-Fructose 1,6-bisphosphate (R00756, EC 2.7.1.11). Catalysed by 6-phosphofructokinase 1: DSY1839; ATP-dependent phosphofructokinase / diphosphate-dependent phosphofructokinase: DSY1413, DSY1501.
D-Fructose 1,6-bisphosphate <=> Glycerone phosphate + D-Glyceraldehyde 3-phosphate (R01068, EC 4.1.2.13). Catalysed by fructose-bisphosphate aldolase, class II: DSY4939.
D-Glyceraldehyde 3-phosphate <=> Glycerone phosphate (R01015, EC 5.3.1.1). Catalysed by triosephosphate isomerase (TIM): DSY1505, DSY4840.
D-Glyceraldehyde 3-phosphate <=> 3-Phospho-D-glyceroyl phosphate. D-Glyceraldehyde 3-phosphate + Orthophosphate + NAD+ <=> 3-Phospho-D-glyceroyl phosphate + NADH + H+ (R01061, EC 1.2.1.12). Catalysed by glyceraldehyde 3-phosphate dehydrogenase (phosphorylating): DSY1507, gapA (DSY1609), DSY1634.
D-Glyceraldehyde 3-phosphate + D-Fructose 6-phosphate <=> D-Erythrose 4-phosphate + D-Xylulose 5-phosphate. D-Fructose 6-phosphate + D-Glyceraldehyde 3-phosphate <=> D-Erythrose 4-phosphate + D-Xylulose 5-phosphate (R01067, EC 2.2.1.1). Catalysed by transketolase: DSY4867, DSY4868.
D-Glyceraldehyde 3-phosphate + Sedoheptulose 7-phosphate <=> D-Xylulose 5-phosphate + D-Ribose 5-phosphate. Sedoheptulose 7-phosphate + D-Glyceraldehyde 3-phosphate <=> D-Ribose 5-phosphate + D-Xylulose 5-phosphate (R01641, EC 2.2.1.1). Catalysed by transketolase: DSY4867, DSY4868.
D-Ribose 5-phosphate <=> 5-Phospho-alpha-D-ribose 1-diphosphate. ATP + D-Ribose 5-phosphate <=> AMP + 5-Phospho-alpha-D-ribose 1-diphosphate (R01049, EC 2.7.6.1). Catalysed by ribose-phosphate pyrophosphokinase: DSY0153.
D-Ribose 5-phosphate <=> D-Ribulose 5-phosphate (R01056, EC 5.3.1.6). Catalysed by ribose 5-phosphate isomerase B: DSY4929.
D-Glyceraldehyde 3-phosphate + Sedoheptulose 7-phosphate <=> D-Erythrose 4-phosphate + D-Fructose 6-phosphate. Sedoheptulose 7-phosphate + D-Glyceraldehyde 3-phosphate <=> D-Erythrose 4-phosphate + D-Fructose 6-phosphate (R08575, EC 2.2.1.2). Catalysed by transaldolase: DSY4938.
D-Fructose 6-phosphate <=> D-Fructose 1,6-bisphosphate. D-Fructose 1,6-bisphosphate + H2O <=> D-Fructose 6-phosphate + Orthophosphate (R00762, EC 3.1.3.11). Catalysed by fructose-1,6-bisphosphatase II: DSY4937.
D-Fructose 6-phosphate <=> D-Fructose 1,6-bisphosphate. Diphosphate + D-Fructose 6-phosphate <=> Orthophosphate + D-Fructose 1,6-bisphosphate (R00764, EC 2.7.1.90). Catalysed by ATP-dependent phosphofructokinase / diphosphate-dependent phosphofructokinase: DSY1413, DSY1501.
D-Mannose 1-phosphate <=> NDP-D-mannose (R11429). Catalysed by NDP-mannose synthase: DSY4439.
L-2-Aminoadipate <=> 2-Oxoadipate. L-2-Aminoadipate + 2-Oxoglutarate <=> 2-Oxoadipate + L-Glutamate (R01939, EC 2.6.1.39). Catalysed by 2-aminoadipate transaminase: DSY2117.
2-Oxoadipate <=> Glutaryl-CoA. 2-Oxoadipate + CoA + NAD+ <=> Glutaryl-CoA + CO2 + NADH + H+ (R01933, EC 1.2.1.-). Catalysed by dihydrolipoyl dehydrogenase: DSY2918, DSY4139, DSY4281.
Deacetylcephalosporin C <=> Cephalosporin C. Cephalosporin C + H2O <=> Deacetylcephalosporin C + Acetate (R03062, EC 3.1.1.41). Catalysed by cephalosporin-C deacetylase: DSY0351.
Indole <=> L-Tryptophan. L-Serine + Indole <=> L-Tryptophan + H2O (R00674, EC 4.2.1.20). Catalysed by tryptophan synthase alpha chain: DSY3201; tryptophan synthase beta chain: DSY3200; tryptophan synthase beta chain: DSY4462.
S-Adenosyl-L-methionine <=> S-Adenosylmethioninamine. S-Adenosyl-L-methionine + H+ <=> S-Adenosylmethioninamine + CO2 (R00178, EC 4.1.1.50). Catalysed by S-adenosylmethionine decarboxylase: DSY2236, DSY4124.
meso-2,6-Diaminoheptanedioate <=> L-2-Amino-6-oxoheptanedioate. meso-2,6-Diaminoheptanedioate + NADP+ + H2O <=> L-2-Amino-6-oxoheptanedioate + Ammonia + NADPH + H+ (R02755, EC 1.4.1.16). Catalysed by diaminopimelate dehydrogenase: DSY0242.
L-Arginine <=> Urea + L-Ornithine. L-Arginine + H2O <=> L-Ornithine + Urea (R00551, EC 3.5.3.1). Catalysed by arginase: DSY0747.
L-Arginine <=> Agmatine. L-Arginine <=> Agmatine + CO2 (R00566, EC 4.1.1.19). Catalysed by arginine decarboxylase: DSY0236.
Agmatine <=> Putrescine. Agmatine + H2O <=> Putrescine + Urea (R01157, EC 3.5.3.11). Catalysed by agmatinase: DSY0233.
Agmatine <=> N1-[(S)-3-amino-3-carboxypropyl]agmatine. N1-[(S)-3-amino-3-carboxypropyl]agmatine + NADP+ + H2O <=> Agmatine + L-Aspartate 4-semialdehyde + NADPH + H+ (R13291, EC 1.5.1.55). Catalysed by carboxyaminopropylagmatine dehydrogenase: DSY3821.
N1-[(S)-3-amino-3-carboxypropyl]agmatine <=> N1-(3-Aminopropyl)agmatine. N1-[(S)-3-amino-3-carboxypropyl]agmatine <=> N1-(3-Aminopropyl)agmatine + CO2 (R13284, EC 4.1.1.127). Catalysed by carboxyaminopropylagmatine decarboxylase: DSY3820.
Prephenate <=> 3-(4-Hydroxyphenyl)pyruvate. Prephenate + NAD+ <=> 3-(4-Hydroxyphenyl)pyruvate + CO2 + NADH + H+ (R01728, EC 1.3.1.12). Catalysed by prephenate dehydrogenase: DSY2263.
Isocitrate <=> Oxalosuccinate. Isocitrate + NADP+ <=> Oxalosuccinate + NADPH + H+ (R01899, EC 1.1.1.42). Catalysed by isocitrate dehydrogenase: DSY3882.
Oxalosuccinate <=> 2-Oxoglutarate. Oxalosuccinate <=> 2-Oxoglutarate + CO2 (R00268, EC 1.1.1.42). Catalysed by isocitrate dehydrogenase: DSY3882.
(S)-Malate <=> Fumarate. (S)-Malate <=> Fumarate + H2O (R01082, EC 4.2.1.2). Catalysed by fumarate hydratase subunit alpha: DSY3230; fumarate hydratase subunit beta: DSY3229.
D-Glucose 1-phosphate <=> alpha-D-Glucose 6-phosphate (R00959, EC 5.4.2.2). Catalysed by phosphoglucomutase: DSY1669.
alpha-D-Glucose 6-phosphate <=> beta-D-Glucose 6-phosphate (R02739, EC 5.3.1.9). Catalysed by glucose-6-phosphate isomerase: DSY2034.
alpha-D-Glucose 6-phosphate <=> beta-D-Fructose 6-phosphate (R02740, EC 5.3.1.9). Catalysed by glucose-6-phosphate isomerase: DSY2034.
alpha-D-Glucose 6-phosphate <=> D-Fructose 6-phosphate (R13199, EC 5.3.1.9). Catalysed by glucose-6-phosphate isomerase: DSY2034.
D-Glucose 1-phosphate <=> D-Glucose 6-phosphate (R08639, EC 5.4.2.2). Catalysed by phosphoglucomutase: DSY1669.
D-Glucose 6-phosphate <=> D-Glucose. ATP + D-Glucose <=> ADP + D-Glucose 6-phosphate (R00299, EC 2.7.1.2). Catalysed by glucokinase: DSY2007.
D-Glucose 6-phosphate <=> D-Fructose 6-phosphate (R00771, EC 5.3.1.9). Catalysed by glucose-6-phosphate isomerase: DSY2034.
Starch <=> D-Glucose 1-phosphate. Starch + Orthophosphate <=> Amylose + D-Glucose 1-phosphate (R02111, EC 2.4.1.1). Catalysed by glycogen phosphorylase: DSY2039; 4-alpha-glucanotransferase: DSY2035.
L-Homoserine <=> O-Succinyl-L-homoserine. Succinyl-CoA + L-Homoserine <=> CoA + O-Succinyl-L-homoserine (R01777, EC 2.3.1.46). Catalysed by homoserine O-succinyltransferase/O-acetyltransferase: DSY4686.
O-Succinyl-L-homoserine <=> Succinate + L-Cystathionine. O-Succinyl-L-homoserine + L-Cysteine <=> L-Cystathionine + Succinate (R03260, EC 2.5.1.48). Catalysed by cystathionine gamma-synthase: DSY3983.
Succinate <=> Succinyl-CoA. ATP + Succinate + CoA <=> ADP + Orthophosphate + Succinyl-CoA (R00405, EC 6.2.1.5). Catalysed by succinyl-CoA synthetase alpha subunit: DSY0246, DSY0983, DSY1925; succinyl-CoA synthetase beta subunit: DSY0245, DSY0982, DSY1926.
Succinate <=> Fumarate. Quinone + Succinate <=> Hydroquinone + Fumarate (R02164, EC 1.3.5.1). Catalysed by succinate dehydrogenase flavoprotein subunit: frdA (DSY0736); succinate dehydrogenase iron-sulfur subunit: frdB (DSY0737); succinate dehydrogenase cytochrome b subunit: frdC (DSY0735).
Succinate <=> Fumarate. Fumarate + Coenzyme M + Coenzyme B <=> Succinate + Coenzyme M 7-mercaptoheptanoylthreonine-phosphate heterodisulfide (R10660, EC 1.3.4.1). Catalysed by fumarate reductase (CoM/CoB) subunit B: DSY3532.
L-Threonine <=> Glycine. L-Threonine <=> Glycine + Acetaldehyde (R00751, EC 4.1.2.48). Catalysed by threonine aldolase: DSY4242.
L-Threonine <=> 2-Oxobutanoate. L-Threonine <=> 2-Oxobutanoate + Ammonia (R00996, EC 4.3.1.19). Catalysed by threonine dehydratase: DSY4244, DSY4319.
Aminofructose 6-phosphate <=> Iminoerythrose 4-phosphate. Aminofructose 6-phosphate + D-Ribose 5-phosphate <=> Iminoerythrose 4-phosphate + Sedoheptulose 7-phosphate (R06590, EC 2.2.1.1). Catalysed by transketolase: DSY4867, DSY4868.
AMP <=> ADP. ATP + AMP <=> 2 ADP (R00127, EC 2.7.4.3). Catalysed by adenylate kinase: DSY0492.
IMP <=> 1-(5'-Phosphoribosyl)-5-formamido-4-imidazolecarboxamide. IMP + H2O <=> 1-(5'-Phosphoribosyl)-5-formamido-4-imidazolecarboxamide (R01127, EC 3.5.4.10). Catalysed by phosphoribosylaminoimidazolecarboxamide formyltransferase / IMP cyclohydrolase: DSY3927.
IMP <=> Xanthosine 5'-phosphate. IMP + NAD+ + H2O <=> Xanthosine 5'-phosphate + NADH + H+ (R01130, EC 1.1.1.205). Catalysed by IMP dehydrogenase: DSY2052.
Xanthosine 5'-phosphate <=> Xanthine. Xanthosine 5'-phosphate + Diphosphate <=> Xanthine + 5-Phospho-alpha-D-ribose 1-diphosphate (R02142, EC 2.4.2.8). Catalysed by hypoxanthine phosphoribosyltransferase: DSY3939.
Xanthosine 5'-phosphate <=> Xanthosine. Xanthosine 5'-phosphate + H2O <=> Xanthosine + Orthophosphate (R02719, EC 3.1.3.5). Catalysed by 5'/3'-nucleotidase: DSY1823.
Xanthosine <=> Xanthine. Xanthosine + Orthophosphate <=> Xanthine + alpha-D-Ribose 1-phosphate (R02297, EC 2.4.2.1). Catalysed by purine-nucleoside phosphorylase: DSY2310.
L-Asparagine <=> L-Aspartate. L-Asparagine + H2O <=> L-Aspartate + Ammonia (R00485, EC 3.5.1.1). Catalysed by L-asparaginase: DSY1908.
Sulfate <=> Adenylyl sulfate. ATP + Sulfate <=> Diphosphate + Adenylyl sulfate (R00529, EC 2.7.7.4). Catalysed by bifunctional enzyme CysN/CysC: cysN (DSY2951); sulfate adenylyltransferase subunit 2: cysD (DSY2952).
L-Asparagine <=> L-Aspartate. ATP + L-Aspartate + L-Glutamine + H2O <=> AMP + Diphosphate + L-Asparagine + L-Glutamate (R00578, EC 6.3.5.4). Catalysed by asparagine synthase (glutamine-hydrolysing): DSY4329.
Ethanol <=> Acetaldehyde. Ethanol + NAD+ <=> Acetaldehyde + NADH + H+ (R00754, EC 1.1.1.1). Catalysed by alcohol dehydrogenase: DSY2755; S-(hydroxymethyl)glutathione dehydrogenase / alcohol dehydrogenase: DSY3044; alcohol dehydrogenase: DSY0565.
5-Phosphoribosylamine <=> 5-Phospho-alpha-D-ribose 1-diphosphate. 5-Phosphoribosylamine + Diphosphate + L-Glutamate <=> L-Glutamine + 5-Phospho-alpha-D-ribose 1-diphosphate + H2O (R01072, EC 2.4.2.14). Catalysed by amidophosphoribosyltransferase: DSY3930.
L-Leucine <=> 4-Methyl-2-oxopentanoate. L-Leucine + 2-Oxoglutarate <=> 4-Methyl-2-oxopentanoate + L-Glutamate (R01090, EC 2.6.1.42). Catalysed by branched-chain amino acid aminotransferase: DSY1364.
Butanoyl-CoA <=> Crotonoyl-CoA. Butanoyl-CoA + FAD <=> FADH2 + Crotonoyl-CoA (R01175, EC 1.3.8.1). Catalysed by butyryl-CoA dehydrogenase: DSY1716.
beta-D-Glucose <=> beta-D-Glucose 6-phosphate. ATP + beta-D-Glucose <=> ADP + beta-D-Glucose 6-phosphate (R01600, EC 2.7.1.2). Catalysed by glucokinase: DSY2007.
Apo-[acyl-carrier protein] <=> Acyl-carrier protein. CoA + Apo-[acyl-carrier protein] <=> Adenosine 3',5'-bisphosphate + Acyl-carrier protein (R01625, EC 2.7.8.7). Catalysed by holo-[acyl-carrier protein] synthase: DSY4024.
alpha-D-Glucose <=> alpha-D-Glucose 6-phosphate. ATP + alpha-D-Glucose <=> ADP + alpha-D-Glucose 6-phosphate (R01786, EC 2.7.1.2). Catalysed by glucokinase: DSY2007.
N-Acetylornithine <=> N-Acetyl-L-glutamate 5-semialdehyde. N-Acetylornithine + 2-Oxoglutarate <=> N-Acetyl-L-glutamate 5-semialdehyde + L-Glutamate (R02283, EC 2.6.1.11). Catalysed by acetylornithine/N-succinyldiaminopimelate aminotransferase: DSY0763.
(S)-3-Hydroxybutanoyl-CoA <=> Crotonoyl-CoA. (S)-3-Hydroxybutanoyl-CoA <=> Crotonoyl-CoA + H2O (R03026, EC 4.2.1.150). Catalysed by short-chain-enoyl-CoA hydratase: DSY1709.
(S)-2-Methylbutanoyl-CoA <=> 2-Methylbut-2-enoyl-CoA. (S)-2-Methylbutanoyl-CoA + Acceptor <=> 2-Methylbut-2-enoyl-CoA + Reduced acceptor (R03172, EC 1.3.8.1). Catalysed by butyryl-CoA dehydrogenase: DSY1716.
5-Phosphoribosylamine <=> 5'-Phosphoribosylglycinamide. ATP + 5-Phosphoribosylamine + Glycine <=> ADP + Orthophosphate + 5'-Phosphoribosylglycinamide (R04144, EC 6.3.4.13). Catalysed by phosphoribosylamine---glycine ligase: DSY3925.
5'-Phosphoribosylglycinamide <=> 5'-Phosphoribosyl-N-formylglycinamide. 10-Formyltetrahydrofolate + 5'-Phosphoribosylglycinamide <=> Tetrahydrofolate + 5'-Phosphoribosyl-N-formylglycinamide (R04325, EC 2.1.2.2). Catalysed by phosphoribosylglycinamide formyltransferase 1: DSY3928.
5'-Phosphoribosyl-N-formylglycinamide <=> 2-(Formamido)-N1-(5'-phosphoribosyl)acetamidine. ATP + 5'-Phosphoribosyl-N-formylglycinamide + L-Glutamine + H2O <=> ADP + Orthophosphate + 2-(Formamido)-N1-(5'-phosphoribosyl)acetamidine + L-Glutamate (R04463, EC 6.3.5.3). Catalysed by phosphoribosylformylglycinamidine synthase: DSY3934.
2-(Formamido)-N1-(5'-phosphoribosyl)acetamidine <=> Aminoimidazole ribotide. ATP + 2-(Formamido)-N1-(5'-phosphoribosyl)acetamidine <=> ADP + Orthophosphate + Aminoimidazole ribotide (R04208, EC 6.3.3.1). Catalysed by phosphoribosylformylglycinamidine cyclo-ligase: DSY3929.
5-Carboxyamino-1-(5-phospho-D-ribosyl)imidazole <=> 1-(5-Phospho-D-ribosyl)-5-amino-4-imidazolecarboxylate (R07405, EC 5.4.99.18). Catalysed by 5-(carboxyamino)imidazole ribonucleotide mutase: DSY3933.
1-(5-Phospho-D-ribosyl)-5-amino-4-imidazolecarboxylate <=> 1-(5'-Phosphoribosyl)-5-amino-4-(N-succinocarboxamide)-imidazole. ATP + 1-(5-Phospho-D-ribosyl)-5-amino-4-imidazolecarboxylate + L-Aspartate <=> ADP + Orthophosphate + 1-(5'-Phosphoribosyl)-5-amino-4-(N-succinocarboxamide)-imidazole (R04591, EC 6.3.2.6). Catalysed by phosphoribosylaminoimidazole-succinocarboxamide synthase: DSY0789, DSY3931.
1-(5'-Phosphoribosyl)-5-amino-4-(N-succinocarboxamide)-imidazole <=> 1-(5'-Phosphoribosyl)-5-amino-4-imidazolecarboxamide. 1-(5'-Phosphoribosyl)-5-amino-4-(N-succinocarboxamide)-imidazole <=> Fumarate + 1-(5'-Phosphoribosyl)-5-amino-4-imidazolecarboxamide (R04559, EC 4.3.2.2). Catalysed by adenylosuccinate lyase: DSY3932, DSY5028.
1-(5'-Phosphoribosyl)-5-amino-4-imidazolecarboxamide <=> 1-(5'-Phosphoribosyl)-5-formamido-4-imidazolecarboxamide. 10-Formyltetrahydrofolate + 1-(5'-Phosphoribosyl)-5-amino-4-imidazolecarboxamide <=> Tetrahydrofolate + 1-(5'-Phosphoribosyl)-5-formamido-4-imidazolecarboxamide (R04560, EC 2.1.2.3). Catalysed by phosphoribosylaminoimidazolecarboxamide formyltransferase / IMP cyclohydrolase: DSY3927.
2-Octaprenyl-6-methoxy-1,4-benzoquinone <=> 2-Octaprenyl-3-methyl-6-methoxy-1,4-benzoquinone. 2-Octaprenyl-6-methoxy-1,4-benzoquinone + S-Adenosyl-L-methionine <=> 2-Octaprenyl-3-methyl-6-methoxy-1,4-benzoquinone + S-Adenosyl-L-homocysteine (R04990). Catalysed by demethylmenaquinone methyltransferase / 2-methoxy-6-polyprenyl-1,4-benzoquinol methylase: menG.
UDP-glucose <=> D-Glucose 1-phosphate. UTP + D-Glucose 1-phosphate <=> Diphosphate + UDP-glucose (R00289, EC 2.7.7.9). Catalysed by UTP--glucose-1-phosphate uridylyltransferase: DSY3353.
Enzyme N6-(dihydrolipoyl)lysine + NAD+ <=> Enzyme N6-(lipoyl)lysine + NADH + H+ (R07618, EC 1.8.1.4). Catalysed by dihydrolipoyl dehydrogenase: DSY2918, DSY4139, DSY4281.

[Other genes on the map]
pps (DSY3080): phosphoenolpyruvate synthase [K01006; EC 2.7.9.1]
DSY2664: hypothetical protein [K03621; EC 2.3.1.274]
DSY4981: hypothetical protein [K28013; EC 4.3.1.12]

This pathway is Biosynthesis of secondary metabolites - Desulfitobacterium hafniense Y51.
KEGG pathway dsy01110

[Modules complete in this genome]
Lysine biosynthesis, DAP aminotransferase pathway, aspartate => lysine (M00527)
Valine/isoleucine biosynthesis, pyruvate => valine / 2-oxobutanoate => isoleucine (M00019)
Cysteine biosynthesis, serine => cysteine (M00021)
Tryptophan biosynthesis, chorismate => tryptophan (M00023)
Histidine biosynthesis, PRPP => histidine (M00026)
Pantothenate biosynthesis, valine/L-aspartate => pantothenate (M00119)
Threonine biosynthesis, aspartate => homoserine => threonine (M00018)
Leucine biosynthesis, 2-oxoisovalerate => 2-oxoisocaproate (M00432)
Heme biosynthesis, archaea, siroheme => heme (M00847)
